A KEGG organism pathway
Organism: Hydrogenophaga sp. SL48 (Prokaryotes > Bacteria > Betaproteobacteria > Hydrogenophaga)
Genes are placed on KEGG's reference pathway by orthology. The organism may not use every step.
Only part of this genome's gene assignments is listed here.

Reactions
  Nitrogen => Ammonia. 16 ATP + Nitrogen + 8 Reduced ferredoxin + 8 H+ + 16 H2O <=> 16 Orthophosphate + 16 ADP + 8 Oxidized ferredoxin + 2 Ammonia + Hydrogen (R05185, EC 1.18.6.1). Catalysed by nitrogenase molybdenum-iron protein alpha chain: nifD (IM738_07820); nitrogenase iron protein NifH: nifH (IM738_07815).
  Nitrite => Ammonia. Ammonia + 3 NAD+ + 2 H2O <=> Nitrite + 3 NADH + 3 H+ (R00787, EC 1.7.1.4). Catalysed by nitrite reductase [NAD(P)H] large subunit: IM738_13800.

The pathway described above: Nitrogen cycle - Hydrogenophaga sp. SL48
KEGG pathway hyx01310
Class: Pathway map

Modules complete in this genome
  Assimilatory nitrate reduction, nitrate => ammonia (M00531)
